Pathway: Biosynthesis of secondary metabolites - Acidipropionibacterium acidipropionici CGMCC 1.2230 (part 2 of 2)
KEGG pathway aaci01110
Organism: Acidipropionibacterium acidipropionici CGMCC 1.2230 (Prokaryotes > Bacteria > Actinomycetota > Acidipropionibacterium)
The steps and any description are KEGG's general ones. This genome's genes are matched to them by orthology.

## Further reactions
* Pyruvate <=> Phosphoenolpyruvate. ATP + Pyruvate <=> ADP + Phosphoenolpyruvate (R00200, EC 2.7.1.40). Catalysed by pyruvate kinase: ASQ49_14715.
* Pyruvate <=> Acetyl-CoA. Pyruvate + CoA + NAD+ <=> Acetyl-CoA + CO2 + NADH + H+ (R00209, EC 1.2.1.104). Catalysed by pyruvate dehydrogenase E1 component: ASQ49_13690; dihydrolipoyl dehydrogenase: ASQ49_13100; pyruvate dehydrogenase E2 component (dihydrolipoyllysine-residue acetyltransferase): ASQ49_15120.
* Pyruvate <=> Acetyl-CoA. 2 Reduced ferredoxin + Acetyl-CoA + CO2 + 2 H+ <=> 2 Oxidized ferredoxin + Pyruvate + CoA (R01196, EC 1.2.7.1, 1.2.7.11). Catalysed by 2-oxoglutarate/2-oxoacid ferredoxin oxidoreductase subunit alpha: ASQ49_08960; 2-oxoglutarate/2-oxoacid ferredoxin oxidoreductase subunit beta: ASQ49_08955; pyruvate-ferredoxin/flavodoxin oxidoreductase: ASQ49_02235.
* Sinapyl alcohol <=> Syringyl lignin (R03919, EC 1.11.1.21). Catalysed by catalase-peroxidase: ASQ49_07235.
* Dopamine <=> 3,4-Dihydroxyphenylacetaldehyde. Dopamine + H2O + Oxygen <=> 3,4-Dihydroxyphenylacetaldehyde + Ammonia + Hydrogen peroxide (R04300, EC 1.4.3.4). Catalysed by monoamine oxidase: ASQ49_07710.
* L-Tyrosine <=> 3-(4-Hydroxyphenyl)pyruvate. L-Tyrosine + 2-Oxoglutarate <=> 3-(4-Hydroxyphenyl)pyruvate + L-Glutamate (R00734, EC 2.6.1.9). Catalysed by histidinol-phosphate aminotransferase: ASQ49_04535, ASQ49_12515.
* Coniferyl alcohol <=> Guaiacyl lignin (R02596, EC 1.11.1.21). Catalysed by catalase-peroxidase: ASQ49_07235.
* 4-Coumaryl alcohol <=> p-Hydroxyphenyl lignin (R04007, EC 1.11.1.21). Catalysed by catalase-peroxidase: ASQ49_07235.
* Isopentenyl diphosphate + Geranyl diphosphate <=> 2-cis,6-trans-Farnesyl diphosphate. Geranyl diphosphate + Isopentenyl diphosphate <=> 2-cis,6-trans-Farnesyl diphosphate + Diphosphate (R08528, EC 2.5.1.68). Catalysed by short-chain Z-isoprenyl diphosphate synthase: ASQ49_15995.
* Dimethylallyl diphosphate <=> tRNA containing 6-isopentenyladenosine. Dimethylallyl diphosphate + tRNA adenine <=> Diphosphate + tRNA containing 6-isopentenyladenosine (R01122, EC 2.5.1.75). Catalysed by tRNA dimethylallyltransferase: ASQ49_13545.
* Dimethylallyl diphosphate <=> 1-Hydroxy-2-methyl-2-butenyl 4-diphosphate. Dimethylallyl diphosphate + 2 Oxidized ferredoxin + H2O <=> 1-Hydroxy-2-methyl-2-butenyl 4-diphosphate + 2 Reduced ferredoxin + 2 H+ (R08210, EC 1.17.7.4). Catalysed by 4-hydroxy-3-methylbut-2-en-1-yl diphosphate reductase: ASQ49_15965.
* Menaquinone <=> Menaquinol. Menaquinone + H+ + NADH <=> Menaquinol + NAD+ (R02964, EC 1.6.5.2). Catalysed by NAD(P)H dehydrogenase (quinone): ASQ49_01065.
* Phylloquinol <=> Phylloquinone. Phylloquinone + NADH + H+ <=> Phylloquinol + NAD+ (R03816, EC 1.6.5.2). Catalysed by NAD(P)H dehydrogenase (quinone): ASQ49_01065.
* (S)-2-Acetolactate <=> (R)-Acetoin. (S)-2-Acetolactate <=> (R)-Acetoin + CO2 (R02948, EC 4.1.1.5). Catalysed by acetolactate decarboxylase: ASQ49_01215.
* 2-Oxoglutarate <=> Succinyl-CoA. 2 Reduced ferredoxin + Succinyl-CoA + CO2 + 2 H+ <=> 2 Oxidized ferredoxin + 2-Oxoglutarate + CoA (R01197, EC 1.2.7.11, 1.2.7.3). Catalysed by 2-oxoglutarate/2-oxoacid ferredoxin oxidoreductase subunit alpha: ASQ49_08960; 2-oxoglutarate/2-oxoacid ferredoxin oxidoreductase subunit beta: ASQ49_08955.
* 2-Oxoglutarate <=> Succinyl-CoA. 2-Oxoglutarate + CoA + NAD+ <=> Succinyl-CoA + CO2 + NADH + H+ (R08549, EC 1.2.1.105). Catalysed by dihydrolipoyl dehydrogenase: ASQ49_13100; multifunctional 2-oxoglutarate metabolism enzyme: kgd (ASQ49_12020).
* L-Glutamate <=> 2-Oxoglutarate. 2 L-Glutamate + NADP+ <=> L-Glutamine + 2-Oxoglutarate + NADPH + H+ (R00114, EC 1.4.1.13). Catalysed by glutamate synthase (NADPH) large chain: ASQ49_12455; glutamate synthase (NADPH) small chain: gltD (ASQ49_12460).
* L-Glutamate <=> L-Glutamyl 5-phosphate. ATP + L-Glutamate <=> ADP + L-Glutamyl 5-phosphate (R00239, EC 2.7.2.11). Catalysed by glutamate 5-kinase: ASQ49_14520.
* L-Glutamate <=> N-Acetyl-L-glutamate. Acetyl-CoA + L-Glutamate <=> CoA + N-Acetyl-L-glutamate (R00259, EC 2.3.1.1). Catalysed by glutamate N-acetyltransferase / amino-acid N-acetyltransferase: ASQ49_11720.
* N-Acetyl-L-glutamate <=> N-Acetyl-L-glutamate 5-phosphate. ATP + N-Acetyl-L-glutamate <=> ADP + N-Acetyl-L-glutamate 5-phosphate (R02649, EC 2.7.2.8). Catalysed by acetylglutamate kinase: ASQ49_11725.
* Uroporphyrinogen I <=> Coproporphyrinogen I. Uroporphyrinogen I <=> Coproporphyrinogen I + 4 CO2 (R04972, EC 4.1.1.37). Catalysed by uroporphyrinogen decarboxylase: ASQ49_08010.
* Coproporphyrinogen III <=> Coproporphyrin III. Coproporphyrinogen III + 3 Oxygen <=> Coproporphyrin III + 3 Hydrogen peroxide (R04178, EC 1.3.3.15). Catalysed by protoporphyrinogen/coproporphyrinogen III oxidase: ASQ49_06620, ASQ49_08005.
* Heme <=> Heme O. Heme + H2O + trans,trans-Farnesyl diphosphate <=> Heme O + Diphosphate (R07411, EC 2.5.1.141). Catalysed by heme o synthase: ASQ49_10580.
* Heme O <=> Heme A. Heme O + H2O + 2 Acceptor <=> Heme A + 2 Reduced acceptor (R07412, EC 1.17.99.9). Catalysed by heme a synthase: ASQ49_10585.
* 3-Phospho-D-glycerate <=> 3-Phospho-D-glyceroyl phosphate. ATP + 3-Phospho-D-glycerate <=> ADP + 3-Phospho-D-glyceroyl phosphate (R01512, EC 2.7.2.3). Catalysed by phosphoglycerate kinase: pgk (ASQ49_14595).
* 3-Phospho-D-glycerate <=> 3-Phosphonooxypyruvate. 3-Phospho-D-glycerate + NAD+ <=> 3-Phosphonooxypyruvate + NADH + H+ (R01513, EC 1.1.1.95). Catalysed by D-3-phosphoglycerate dehydrogenase / 2-oxoglutarate reductase: ASQ49_06375, ASQ49_11965.
* L-Serine <=> Pyruvate. L-Serine <=> Pyruvate + Ammonia (R00220, EC 4.3.1.17, 4.3.1.19). Catalysed by L-serine dehydratase: ASQ49_00585; threonine dehydratase: ASQ49_08150.
* L-Serine <=> O-Phospho-L-serine. O-Phospho-L-serine + H2O <=> L-Serine + Orthophosphate (R00582, EC 3.1.3.3). Catalysed by phosphoserine phosphatase: ASQ49_01295.
* O-Phospho-L-serine <=> 3-Phosphonooxypyruvate. O-Phospho-L-serine + 2-Oxoglutarate <=> 3-Phosphonooxypyruvate + L-Glutamate (R04173, EC 2.6.1.52). Catalysed by phosphoserine aminotransferase: ASQ49_00275.
* L-Cystathionine <=> L-Homocysteine. L-Cystathionine + H2O <=> L-Homocysteine + Ammonia + Pyruvate (R01286, EC 4.4.1.13). Catalysed by cysteine-S-conjugate beta-lyase: ASQ49_06935.
* L-Homocysteine <=> L-Methionine. 5-Methyltetrahydrofolate + L-Homocysteine <=> Tetrahydrofolate + L-Methionine (R00946, EC 2.1.1.13). Catalysed by 5-methyltetrahydrofolate--homocysteine methyltransferase: ASQ49_12790.
* 2-(2'-Methylthio)ethylmalic acid <=> 3-(2'-Methylthio)ethylmalic acid (R08620, EC 4.2.1.170). Catalysed by 3-isopropylmalate/(R)-2-methylmalate dehydratase large subunit: ASQ49_11635.
* 2-Oxo-5-methylthiopentanoic acid <=> Homomethionine. 2-Oxo-5-methylthiopentanoic acid + L-Amino acid <=> Homomethionine + 2-Oxo acid (R08622, EC 2.6.1.-). Catalysed by branched-chain amino acid aminotransferase: ASQ49_11595.
* L-Homocysteine <=> L-Methionine. 5-Methyltetrahydropteroyltri-L-glutamate + L-Homocysteine <=> Tetrahydropteroyltri-L-glutamate + L-Methionine (R04405, EC 2.1.1.14). Catalysed by 5-methyltetrahydropteroyltriglutamate--homocysteine methyltransferase: ASQ49_04840.
* L-Homocysteine <=> L-Methionine. S-Methyl-L-methionine + L-Homocysteine <=> 2 L-Methionine (R11063, EC 2.1.1.10). Catalysed by homocysteine S-methyltransferase: ASQ49_07485.
* D-Glycerate <=> 2-Phospho-D-glycerate. D-Glycerate + ATP <=> 2-Phospho-D-glycerate + ADP (R08572, EC 2.7.1.165). Catalysed by glycerate 2-kinase: ASQ49_05420, ASQ49_15090.
* 2-Phospho-D-glycerate <=> Phosphoenolpyruvate. 2-Phospho-D-glycerate <=> Phosphoenolpyruvate + H2O (R00658, EC 4.2.1.11). Catalysed by enolase 1/2/3: eno (ASQ49_16215).
* 2-Phospho-D-glycerate <=> 3-Phospho-D-glycerate (R01518, EC 5.4.2.11). Catalysed by 2,3-bisphosphoglycerate-dependent phosphoglycerate mutase: gpmA (ASQ49_00790), ASQ49_14625; 2,3-bisphosphoglycerate-dependent phosphoglycerate mutase: ASQ49_00515.
* Ammonia <=> Carbamoyl phosphate. ATP + Ammonia + HCO3- <=> ADP + Carbamoyl phosphate + H2O (R00150, EC 2.7.2.2). Catalysed by carbamate kinase: ASQ49_02080.
* Ammonia <=> L-Glutamine. L-Glutamine + H2O <=> L-Glutamate + Ammonia (R00256, EC 3.5.1.2, 6.3.5.5). Catalysed by carbamoyl-phosphate synthase large subunit: ASQ49_13655; phosphoribosylformylglycinamidine synthase subunit PurQ / glutaminase: ASQ49_08425.
* L-Proline <=> (S)-1-Pyrroline-5-carboxylate. L-Proline + NAD+ <=> (S)-1-Pyrroline-5-carboxylate + NADH + H+ (R01248, EC 1.5.1.2). Catalysed by pyrroline-5-carboxylate reductase: ASQ49_01390, ASQ49_08075.
* L-Proline <=> (S)-1-Pyrroline-5-carboxylate. L-Proline + NADP+ <=> (S)-1-Pyrroline-5-carboxylate + NADPH + H+ (R01251, EC 1.5.1.2). Catalysed by pyrroline-5-carboxylate reductase: ASQ49_01390, ASQ49_08075.
* L-Proline <=> (S)-1-Pyrroline-5-carboxylate. L-Proline + Quinone <=> (S)-1-Pyrroline-5-carboxylate + Hydroquinone (R01253, EC 1.5.5.2). Catalysed by proline dehydrogenase: ASQ49_08060; RHH-type transcriptional regulator, proline utilization regulon repressor / proline dehydrogenase / delta 1-pyrroline-5-carboxylate dehydrogenase: ASQ49_15500.
* ATP + Glycerol <=> ADP + sn-Glycerol 3-phosphate (R00847, EC 2.7.1.30). Catalysed by glycerol kinase: glpK (ASQ49_05365).
* Links sn-Glycerol 3-phosphate and Glycerol. sn-Glycerol 3-phosphate + H2O <=> Glycerol + Orthophosphate (R00841, EC 3.1.3.21). Catalysed by glycerol-1-phosphatase: ASQ49_11440.
* Phosphatidate <=> CDP-diacylglycerol. CTP + Phosphatidate <=> Diphosphate + CDP-diacylglycerol (R01799, EC 2.7.7.41). Catalysed by phosphatidate cytidylyltransferase: ASQ49_10870.
* Phosphatidate <=> 1-Acyl-sn-glycerol 3-phosphate. Phosphatidate + CoA <=> 1-Acyl-sn-glycerol 3-phosphate + Acyl-CoA (R02241, EC 2.3.1.51). Catalysed by 1-acyl-sn-glycerol-3-phosphate acyltransferase: ASQ49_05965, ASQ49_14975, ASQ49_14980.
* 1,2-Diacyl-sn-glycerol <=> Phosphatidate. ATP + 1,2-Diacyl-sn-glycerol <=> ADP + Phosphatidate (R02240, EC 2.7.1.107). Catalysed by diacylglycerol kinase (ATP): ASQ49_11540.
* ADP <=> ATP. ATP + NDP <=> ADP + Nucleoside triphosphate (R00331, EC 2.7.4.6). Catalysed by nucleoside-diphosphate kinase: ASQ49_14565.
* L-Ornithine <=> L-Glutamate 5-semialdehyde. L-Ornithine + 2-Oxoglutarate <=> L-Glutamate 5-semialdehyde + L-Glutamate (R00667, EC 2.6.1.13). Catalysed by ornithine--oxo-acid transaminase: rocD (ASQ49_12925).
* L-Glutamate 5-semialdehyde <=> L-Glutamyl 5-phosphate. L-Glutamate 5-semialdehyde + Orthophosphate + NADP+ <=> L-Glutamyl 5-phosphate + NADPH + H+ (R03313, EC 1.2.1.41). Catalysed by glutamate-5-semialdehyde dehydrogenase: proA (ASQ49_14515).
* N-Acetyl-L-glutamate 5-semialdehyde <=> N-Acetyl-L-glutamate 5-phosphate. N-Acetyl-L-glutamate 5-semialdehyde + Orthophosphate + NADP+ <=> N-Acetyl-L-glutamate 5-phosphate + NADPH + H+ (R03443, EC 1.2.1.38). Catalysed by N-acetyl-gamma-glutamyl-phosphate reductase: ASQ49_11715.
* sn-Glycerol 3-phosphate <=> Glycerone phosphate. sn-Glycerol 3-phosphate + NAD+ <=> Glycerone phosphate + NADH + H+ (R00842, EC 1.1.1.94). Catalysed by glycerol-3-phosphate dehydrogenase (NAD(P)+): ASQ49_00740, ASQ49_04585.
* sn-Glycerol 3-phosphate <=> Glycerone phosphate. sn-Glycerol 3-phosphate + NADP+ <=> Glycerone phosphate + NADPH + H+ (R00844, EC 1.1.1.94). Catalysed by glycerol-3-phosphate dehydrogenase (NAD(P)+): ASQ49_00740, ASQ49_04585.
* sn-Glycerol 3-phosphate <=> Glycerone phosphate. sn-Glycerol 3-phosphate + FAD <=> Glycerone phosphate + FADH2 (R00848, EC 1.1.5.3). Catalysed by glycerol-3-phosphate dehydrogenase: ASQ49_08135.
* D-Ribulose 5-phosphate <=> D-Xylulose 5-phosphate (R01529, EC 5.1.3.1). Catalysed by ribulose-phosphate 3-epimerase: ASQ49_12780.
* 2-Polyprenyl-6-methoxy-1,4-benzoquinone <=> 2-Polyprenyl-3-methyl-6-methoxy-1,4-benzoquinone. 2-Polyprenyl-6-methoxy-1,4-benzoquinone + S-Adenosyl-L-methionine <=> 2-Polyprenyl-3-methyl-6-methoxy-1,4-benzoquinone + S-Adenosyl-L-homocysteine (R08774). Catalysed by demethylmenaquinone methyltransferase / 2-methoxy-6-polyprenyl-1,4-benzoquinol methylase: ASQ49_08795.
* D-Fructose 6-phosphate <=> D-Fructose 1,6-bisphosphate. ATP + D-Fructose 6-phosphate <=> ADP + D-Fructose 1,6-bisphosphate (R00756, EC 2.7.1.11). Catalysed by 6-phosphofructokinase 1: ASQ49_05635; 6-phosphofructokinase 2: ASQ49_02450; ATP-dependent phosphofructokinase / diphosphate-dependent phosphofructokinase: ASQ49_03930.
* D-Fructose 1,6-bisphosphate <=> Glycerone phosphate + D-Glyceraldehyde 3-phosphate (R01068, EC 4.1.2.13). Catalysed by fructose-bisphosphate aldolase, class I: ASQ49_01150; fructose-bisphosphate aldolase, class II: ASQ49_00830; fructose-bisphosphate aldolase, class I: ASQ49_06360.
* D-Glyceraldehyde 3-phosphate <=> Glycerone phosphate (R01015, EC 5.3.1.1). Catalysed by triosephosphate isomerase (TIM): ASQ49_00730, ASQ49_14590.
* D-Glyceraldehyde 3-phosphate <=> 3-Phospho-D-glyceroyl phosphate. D-Glyceraldehyde 3-phosphate + Orthophosphate + NAD+ <=> 3-Phospho-D-glyceroyl phosphate + NADH + H+ (R01061, EC 1.2.1.12). Catalysed by glyceraldehyde 3-phosphate dehydrogenase (phosphorylating): ASQ49_14600, ASQ49_16350.
* D-Glyceraldehyde 3-phosphate + D-Fructose 6-phosphate <=> D-Erythrose 4-phosphate + D-Xylulose 5-phosphate. D-Fructose 6-phosphate + D-Glyceraldehyde 3-phosphate <=> D-Erythrose 4-phosphate + D-Xylulose 5-phosphate (R01067, EC 2.2.1.1). Catalysed by transketolase: ASQ49_02905, ASQ49_15445.
* D-Glyceraldehyde 3-phosphate + Sedoheptulose 7-phosphate <=> D-Xylulose 5-phosphate + D-Ribose 5-phosphate. Sedoheptulose 7-phosphate + D-Glyceraldehyde 3-phosphate <=> D-Ribose 5-phosphate + D-Xylulose 5-phosphate (R01641, EC 2.2.1.1). Catalysed by transketolase: ASQ49_02905, ASQ49_15445.
* D-Ribose 5-phosphate <=> 5-Phospho-alpha-D-ribose 1-diphosphate. ATP + D-Ribose 5-phosphate <=> AMP + 5-Phospho-alpha-D-ribose 1-diphosphate (R01049, EC 2.7.6.1). Catalysed by ribose-phosphate pyrophosphokinase: ASQ49_16245.
* D-Ribose 5-phosphate <=> D-Ribulose 5-phosphate (R01056, EC 5.3.1.6). Catalysed by ribose 5-phosphate isomerase B: ASQ49_10470, ASQ49_15475.
* D-Glyceraldehyde 3-phosphate + Sedoheptulose 7-phosphate <=> D-Erythrose 4-phosphate + D-Fructose 6-phosphate. Sedoheptulose 7-phosphate + D-Glyceraldehyde 3-phosphate <=> D-Erythrose 4-phosphate + D-Fructose 6-phosphate (R08575, EC 2.2.1.2). Catalysed by transaldolase: ASQ49_00250, ASQ49_05255.
* D-Fructose 6-phosphate <=> D-Fructose 1,6-bisphosphate. Diphosphate + D-Fructose 6-phosphate <=> Orthophosphate + D-Fructose 1,6-bisphosphate (R00764, EC 2.7.1.90). Catalysed by diphosphate-dependent phosphofructokinase: ASQ49_13200; ATP-dependent phosphofructokinase / diphosphate-dependent phosphofructokinase: ASQ49_03930.
* L-2-Aminoadipate <=> 2-Oxoadipate. L-2-Aminoadipate + 2-Oxoglutarate <=> 2-Oxoadipate + L-Glutamate (R01939, EC 2.6.1.39). Catalysed by 2-aminoadipate transaminase: ASQ49_05150, ASQ49_06570.
* 2-Oxoadipate <=> Glutaryl-CoA. 2-Oxoadipate + CoA + NAD+ <=> Glutaryl-CoA + CO2 + NADH + H+ (R01933, EC 1.2.1.-). Catalysed by dihydrolipoyl dehydrogenase: ASQ49_13100.
* Deacetylcephalosporin C <=> Cephalosporin C. Cephalosporin C + H2O <=> Deacetylcephalosporin C + Acetate (R03062, EC 3.1.1.41). Catalysed by cephalosporin-C deacetylase: ASQ49_07815.
* Indole <=> L-Tryptophan. L-Serine + Indole <=> L-Tryptophan + H2O (R00674, EC 4.2.1.20). Catalysed by tryptophan synthase alpha chain: ASQ49_12445; tryptophan synthase beta chain: ASQ49_12440.
* L-Arginine <=> L-Citrulline. L-Arginine + H2O <=> L-Citrulline + Ammonia (R00552, EC 3.5.3.6). Catalysed by arginine deiminase: ASQ49_09890.
* Propanoyl-CoA <=> (S)-Methylmalonyl-CoA. ATP + Propanoyl-CoA + HCO3- <=> ADP + Orthophosphate + (S)-Methylmalonyl-CoA (R01859, EC 6.4.1.3). Catalysed by acetyl-CoA/propionyl-CoA/long-chain acyl-CoA carboxylase, biotin carboxylase, biotin carboxyl carrier protein: ASQ49_09865; propionyl-CoA/long-chain acyl-CoA carboxylase carboxyl transferase subunit: ASQ49_09910.
* Prephenate <=> 3-(4-Hydroxyphenyl)pyruvate. Prephenate + NAD+ <=> 3-(4-Hydroxyphenyl)pyruvate + CO2 + NADH + H+ (R01728, EC 1.3.1.12). Catalysed by prephenate dehydrogenase: ASQ49_12815.
* Isocitrate <=> Oxalosuccinate. Isocitrate + NADP+ <=> Oxalosuccinate + NADPH + H+ (R01899, EC 1.1.1.42). Catalysed by isocitrate dehydrogenase: ASQ49_09740.
* Oxalosuccinate <=> 2-Oxoglutarate. Oxalosuccinate <=> 2-Oxoglutarate + CO2 (R00268, EC 1.1.1.42). Catalysed by isocitrate dehydrogenase: ASQ49_09740.
* (S)-Malate <=> Fumarate. (S)-Malate <=> Fumarate + H2O (R01082, EC 4.2.1.2). Catalysed by fumarate hydratase, class II: fumC (ASQ49_05505).
* D-Glucose 1-phosphate <=> alpha-D-Glucose 6-phosphate (R00959, EC 5.4.2.2). Catalysed by phosphoglucomutase: ASQ49_12280.
* alpha-D-Glucose 6-phosphate <=> beta-D-Glucose 6-phosphate (R02739, EC 5.1.3.15, 5.3.1.9). Catalysed by glucose-6-phosphate 1-epimerase: ASQ49_01300; glucose-6-phosphate isomerase: ASQ49_01555.
* beta-D-Glucose 6-phosphate <=> D-Glucono-1,5-lactone 6-phosphate. beta-D-Glucose 6-phosphate + NADP+ <=> D-Glucono-1,5-lactone 6-phosphate + NADPH + H+ (R02736, EC 1.1.1.363, 1.1.1.49). Catalysed by glucose-6-phosphate 1-dehydrogenase: ASQ49_10575.
* D-Glucono-1,5-lactone 6-phosphate <=> 6-Phospho-D-gluconate. D-Glucono-1,5-lactone 6-phosphate + H2O <=> 6-Phospho-D-gluconate (R02035, EC 3.1.1.31). Catalysed by 6-phosphogluconolactonase: ASQ49_10565.
* 6-Phospho-D-gluconate <=> D-Ribulose 5-phosphate. 6-Phospho-D-gluconate + NADP+ <=> D-Ribulose 5-phosphate + CO2 + NADPH + H+ (R01528, EC 1.1.1.44). Catalysed by 6-phosphogluconate dehydrogenase: ASQ49_10435, ASQ49_14885.
* 6-Phospho-D-gluconate <=> D-Ribulose 5-phosphate. 6-Phospho-D-gluconate + NAD+ <=> D-Ribulose 5-phosphate + CO2 + NADH + H+ (R10221, EC 1.1.1.343). Catalysed by 6-phosphogluconate dehydrogenase: ASQ49_10435, ASQ49_14885.
* beta-D-Glucose 6-phosphate <=> D-Glucono-1,5-lactone 6-phosphate. beta-D-Glucose 6-phosphate + NAD+ <=> D-Glucono-1,5-lactone 6-phosphate + NADH + H+ (R10907, EC 1.1.1.363). Catalysed by glucose-6-phosphate 1-dehydrogenase: ASQ49_10575.
* alpha-D-Glucose 6-phosphate <=> beta-D-Fructose 6-phosphate (R02740, EC 5.3.1.9). Catalysed by glucose-6-phosphate isomerase: ASQ49_01555.
* alpha-D-Glucose 6-phosphate <=> D-Fructose 6-phosphate (R13199, EC 5.3.1.9). Catalysed by glucose-6-phosphate isomerase: ASQ49_01555.
* D-Glucose 1-phosphate <=> D-Glucose 6-phosphate (R08639, EC 5.4.2.2). Catalysed by phosphoglucomutase: ASQ49_12280.
* D-Glucose 6-phosphate <=> D-Glucose. ATP + D-Glucose <=> ADP + D-Glucose 6-phosphate (R00299, EC 2.7.1.2). Catalysed by glucokinase: ASQ49_14985.
* D-Gluconic acid <=> 6-Phospho-D-gluconate. ATP + D-Gluconic acid <=> ADP + 6-Phospho-D-gluconate (R01737, EC 2.7.1.12). Catalysed by gluconokinase: ASQ49_14875.
* D-Glucose 6-phosphate <=> D-Fructose 6-phosphate (R00771, EC 5.3.1.9). Catalysed by glucose-6-phosphate isomerase: ASQ49_01555.
* myo-Inositol <=> 2,4,6/3,5-Pentahydroxycyclohexanone. myo-Inositol + NAD+ <=> 2,4,6/3,5-Pentahydroxycyclohexanone + NADH + H+ (R01183, EC 1.1.1.18). Catalysed by myo-inositol 2-dehydrogenase / D-chiro-inositol 1-dehydrogenase: ASQ49_00205, ASQ49_05175, ASQ49_05205.
* Starch <=> D-Glucose 1-phosphate. Starch + Orthophosphate <=> Amylose + D-Glucose 1-phosphate (R02111, EC 2.4.1.1). Catalysed by glycogen phosphorylase: ASQ49_12320.
* Starch <=> Maltose + Dextrin. Starch <=> Dextrin + Maltose (R02112, EC 3.2.1.133). Catalysed by cyclomaltodextrinase / maltogenic alpha-amylase / neopullulanase: ASQ49_15605.
* Maltodextrin <=> Maltose. Maltodextrin + H2O <=> Maltose (R11262, EC 3.2.1.133). Catalysed by cyclomaltodextrinase / maltogenic alpha-amylase / neopullulanase: ASQ49_15605.
* L-Homoserine <=> O-Succinyl-L-homoserine. Succinyl-CoA + L-Homoserine <=> CoA + O-Succinyl-L-homoserine (R01777, EC 2.3.1.46). Catalysed by homoserine O-acetyltransferase/O-succinyltransferase: metX (ASQ49_13055).
* O-Succinyl-L-homoserine <=> Succinate + L-Cystathionine. O-Succinyl-L-homoserine + L-Cysteine <=> L-Cystathionine + Succinate (R03260, EC 2.5.1.48). Catalysed by cystathionine gamma-synthase: ASQ49_00665.
* Succinate <=> Succinyl-CoA. ATP + Succinate + CoA <=> ADP + Orthophosphate + Succinyl-CoA (R00405, EC 6.2.1.5). Catalysed by succinyl-CoA synthetase alpha subunit: ASQ49_09665; succinyl-CoA synthetase beta subunit: ASQ49_09660.
* Succinate <=> Fumarate. Quinone + Succinate <=> Hydroquinone + Fumarate (R02164, EC 1.3.5.1). Catalysed by succinate dehydrogenase flavoprotein subunit: sdhA (ASQ49_11225), sdhA (ASQ49_13910); succinate dehydrogenase iron-sulfur subunit: ASQ49_11230, ASQ49_13905; succinate dehydrogenase cytochrome b subunit: ASQ49_11220, ASQ49_13915.
* Succinate <=> Succinyl-CoA. Succinyl-CoA + Acetate <=> Acetyl-CoA + Succinate (R10343, EC 2.8.3.18). Catalysed by succinyl-CoA:acetate CoA-transferase: ASQ49_01305.
* L-Threonine <=> Glycine. L-Threonine <=> Glycine + Acetaldehyde (R00751, EC 4.1.2.48). Catalysed by threonine aldolase: ASQ49_12960.
* L-Threonine <=> 2-Oxobutanoate. L-Threonine <=> 2-Oxobutanoate + Ammonia (R00996, EC 4.3.1.19). Catalysed by threonine dehydratase: ASQ49_08150.
* Penicillin <=> Penicilloic acid. Penicillin + H2O <=> Penicilloic acid (R06363, EC 3.5.2.6). Catalysed by beta-lactamase class A: ASQ49_07770, ASQ49_07780.
* Fe-coproporphyrin III <=> Coproporphyrin III. Fe-coproporphyrin III + 2 H+ <=> Coproporphyrin III + Fe2+ (R11329, EC 4.99.1.9). Catalysed by protoporphyrin/coproporphyrin ferrochelatase: ASQ49_08020.
* Aminofructose 6-phosphate <=> Iminoerythrose 4-phosphate. Aminofructose 6-phosphate + D-Ribose 5-phosphate <=> Iminoerythrose 4-phosphate + Sedoheptulose 7-phosphate (R06590, EC 2.2.1.1). Catalysed by transketolase: ASQ49_02905, ASQ49_15445.
* AMP <=> ADP. ATP + AMP <=> 2 ADP (R00127, EC 2.7.4.3). Catalysed by adenylate kinase: ASQ49_09310.
* IMP <=> 1-(5'-Phosphoribosyl)-5-formamido-4-imidazolecarboxamide. IMP + H2O <=> 1-(5'-Phosphoribosyl)-5-formamido-4-imidazolecarboxamide (R01127, EC 3.5.4.10). Catalysed by phosphoribosylaminoimidazolecarboxamide formyltransferase / IMP cyclohydrolase: purH (ASQ49_09705).
* IMP <=> Xanthosine 5'-phosphate. IMP + NAD+ + H2O <=> Xanthosine 5'-phosphate + NADH + H+ (R01130, EC 1.1.1.205). Catalysed by IMP dehydrogenase: ASQ49_09565, ASQ49_09570.
* Xanthosine 5'-phosphate <=> Xanthine. Xanthosine 5'-phosphate + Diphosphate <=> Xanthine + 5-Phospho-alpha-D-ribose 1-diphosphate (R02142, EC 2.4.2.8). Catalysed by hypoxanthine phosphoribosyltransferase: ASQ49_07840.
* Xanthosine 5'-phosphate <=> Xanthosine. Xanthosine 5'-phosphate + H2O <=> Xanthosine + Orthophosphate (R02719, EC 3.1.3.5). Catalysed by 5'-nucleotidase: ASQ49_06170; 5'-nucleotidase: ASQ49_08720.
* Xanthosine <=> Xanthine. Xanthosine + Orthophosphate <=> Xanthine + alpha-D-Ribose 1-phosphate (R02297, EC 2.4.2.1). Catalysed by purine-nucleoside phosphorylase: ASQ49_09850.
* L-Asparagine <=> L-Aspartate. L-Asparagine + H2O <=> L-Aspartate + Ammonia (R00485, EC 3.5.1.1). Catalysed by L-asparaginase: ASQ49_08445.
* Sulfate <=> Adenylyl sulfate. ATP + Sulfate <=> Diphosphate + Adenylyl sulfate (R00529, EC 2.7.7.4). Catalysed by sulfate adenylyltransferase subunit 1: ASQ49_04205; sulfate adenylyltransferase subunit 2: ASQ49_04210.
* L-Asparagine <=> L-Aspartate. ATP + L-Aspartate + L-Glutamine + H2O <=> AMP + Diphosphate + L-Asparagine + L-Glutamate (R00578, EC 6.3.5.4). Catalysed by asparagine synthase (glutamine-hydrolysing): ASQ49_12135, ASQ49_12165.
* (S)-Lactate <=> Pyruvate. (S)-Lactate + NAD+ <=> Pyruvate + NADH + H+ (R00703, EC 1.1.1.27). Catalysed by L-lactate dehydrogenase: ASQ49_04850, ASQ49_04870.
* Ethanol <=> Acetaldehyde. Ethanol + NADP+ <=> Acetaldehyde + NADPH + H+ (R00746, EC 1.1.1.2). Catalysed by alcohol dehydrogenase (NADP+): ASQ49_13280.
* Ethanol <=> Acetaldehyde. Ethanol + NAD+ <=> Acetaldehyde + NADH + H+ (R00754, EC 1.1.1.1). Catalysed by alcohol dehydrogenase, propanol-preferring: ASQ49_01395, ASQ49_03600.
* 5-Phosphoribosylamine <=> 5-Phospho-alpha-D-ribose 1-diphosphate. 5-Phosphoribosylamine + Diphosphate + L-Glutamate <=> L-Glutamine + 5-Phospho-alpha-D-ribose 1-diphosphate + H2O (R01072, EC 2.4.2.14). Catalysed by amidophosphoribosyltransferase: ASQ49_08495.
* L-Leucine <=> 4-Methyl-2-oxopentanoate. L-Leucine + 2-Oxoglutarate <=> 4-Methyl-2-oxopentanoate + L-Glutamate (R01090, EC 2.6.1.42). Catalysed by branched-chain amino acid aminotransferase: ASQ49_11595.
* beta-D-Glucose <=> beta-D-Glucose 6-phosphate. ATP + beta-D-Glucose <=> ADP + beta-D-Glucose 6-phosphate (R01600, EC 2.7.1.2). Catalysed by glucokinase: ASQ49_14985.
* beta-D-Glucose <=> beta-D-Glucose 6-phosphate. Polyphosphate + beta-D-Glucose <=> Polyphosphate + beta-D-Glucose 6-phosphate (R02187, EC 2.7.1.63). Catalysed by polyphosphate glucokinase: ASQ49_01525.
* Apo-[acyl-carrier protein] <=> Acyl-carrier protein. CoA + Apo-[acyl-carrier protein] <=> Adenosine 3',5'-bisphosphate + Acyl-carrier protein (R01625, EC 2.7.8.7). Catalysed by holo-[acyl-carrier protein] synthase: ASQ49_09475.
* alpha-D-Glucose <=> alpha-D-Glucose 6-phosphate. ATP + alpha-D-Glucose <=> ADP + alpha-D-Glucose 6-phosphate (R01786, EC 2.7.1.2). Catalysed by glucokinase: ASQ49_14985.
* alpha-D-Glucose <=> alpha-D-Glucose 6-phosphate. Polyphosphate + alpha-D-Glucose <=> Polyphosphate + alpha-D-Glucose 6-phosphate (R02189, EC 2.7.1.63). Catalysed by polyphosphate glucokinase: ASQ49_01525.
* N-Acetylornithine <=> N-Acetyl-L-glutamate 5-semialdehyde. N-Acetylornithine + 2-Oxoglutarate <=> N-Acetyl-L-glutamate 5-semialdehyde + L-Glutamate (R02283, EC 2.6.1.11). Catalysed by acetylornithine/N-succinyldiaminopimelate aminotransferase: ASQ49_09830, argD (ASQ49_11730).
* Prunasin <=> Mandelonitrile. Prunasin + H2O <=> Mandelonitrile + D-Glucose (R02558, EC 3.2.1.21). Catalysed by beta-glucosidase: ASQ49_06245, ASQ49_11920; beta-glucosidase: ASQ49_06685, ASQ49_12470.
* Prunasin <=> Amygdalin. Prunasin + D-Glucose <=> Amygdalin + H2O (R02985, EC 3.2.1.21). Catalysed by beta-glucosidase: ASQ49_06245, ASQ49_11920; beta-glucosidase: ASQ49_06685, ASQ49_12470.
* Links (S)-2-Methylbutanoyl-CoA and CoA. (S)-2-Methylbutanoyl-CoA + Enzyme N6-(dihydrolipoyl)lysine <=> CoA + [Dihydrolipoyllysine-residue (2-methylpropanoyl)transferase] S-(2-methylbutanoyl)dihydrolipoyllysine (R03174, EC 2.3.1.168). Catalysed by 2-oxoisovalerate dehydrogenase E2 component (dihydrolipoyl transacylase): ASQ49_06635.
* 5-Phosphoribosylamine <=> 5'-Phosphoribosylglycinamide. ATP + 5-Phosphoribosylamine + Glycine <=> ADP + Orthophosphate + 5'-Phosphoribosylglycinamide (R04144, EC 6.3.4.13). Catalysed by phosphoribosylamine---glycine ligase: ASQ49_08395.
* 5'-Phosphoribosylglycinamide <=> 5'-Phosphoribosyl-N-formylglycinamide. 10-Formyltetrahydrofolate + 5'-Phosphoribosylglycinamide <=> Tetrahydrofolate + 5'-Phosphoribosyl-N-formylglycinamide (R04325, EC 2.1.2.2). Catalysed by phosphoribosylglycinamide formyltransferase 1: ASQ49_09700.
* 5'-Phosphoribosyl-N-formylglycinamide <=> 2-(Formamido)-N1-(5'-phosphoribosyl)acetamidine. ATP + 5'-Phosphoribosyl-N-formylglycinamide + L-Glutamine + H2O <=> ADP + Orthophosphate + 2-(Formamido)-N1-(5'-phosphoribosyl)acetamidine + L-Glutamate (R04463, EC 6.3.5.3). Catalysed by phosphoribosylformylglycinamidine synthase subunit PurQ / glutaminase: ASQ49_08425; phosphoribosylformylglycinamidine synthase subunit PurL: ASQ49_08460.
* 2-(Formamido)-N1-(5'-phosphoribosyl)acetamidine <=> Aminoimidazole ribotide. ATP + 2-(Formamido)-N1-(5'-phosphoribosyl)acetamidine <=> ADP + Orthophosphate + Aminoimidazole ribotide (R04208, EC 6.3.3.1). Catalysed by phosphoribosylformylglycinamidine cyclo-ligase: ASQ49_08500.
* Aminoimidazole ribotide <=> 5-Carboxyamino-1-(5-phospho-D-ribosyl)imidazole. ATP + Aminoimidazole ribotide + HCO3- <=> ADP + Orthophosphate + 5-Carboxyamino-1-(5-phospho-D-ribosyl)imidazole (R07404, EC 6.3.4.18). Catalysed by 5-(carboxyamino)imidazole ribonucleotide synthase: ASQ49_09930.
* 5-Carboxyamino-1-(5-phospho-D-ribosyl)imidazole <=> 1-(5-Phospho-D-ribosyl)-5-amino-4-imidazolecarboxylate (R07405, EC 5.4.99.18). Catalysed by 5-(carboxyamino)imidazole ribonucleotide mutase: ASQ49_09935.
* 1-(5-Phospho-D-ribosyl)-5-amino-4-imidazolecarboxylate <=> 1-(5'-Phosphoribosyl)-5-amino-4-(N-succinocarboxamide)-imidazole. ATP + 1-(5-Phospho-D-ribosyl)-5-amino-4-imidazolecarboxylate + L-Aspartate <=> ADP + Orthophosphate + 1-(5'-Phosphoribosyl)-5-amino-4-(N-succinocarboxamide)-imidazole (R04591, EC 6.3.2.6). Catalysed by phosphoribosylaminoimidazole-succinocarboxamide synthase: ASQ49_08420.
* 1-(5'-Phosphoribosyl)-5-amino-4-(N-succinocarboxamide)-imidazole <=> 1-(5'-Phosphoribosyl)-5-amino-4-imidazolecarboxamide. 1-(5'-Phosphoribosyl)-5-amino-4-(N-succinocarboxamide)-imidazole <=> Fumarate + 1-(5'-Phosphoribosyl)-5-amino-4-imidazolecarboxamide (R04559, EC 4.3.2.2). Catalysed by adenylosuccinate lyase: ASQ49_08400.
* 1-(5'-Phosphoribosyl)-5-amino-4-imidazolecarboxamide <=> 1-(5'-Phosphoribosyl)-5-formamido-4-imidazolecarboxamide. 10-Formyltetrahydrofolate + 1-(5'-Phosphoribosyl)-5-amino-4-imidazolecarboxamide <=> Tetrahydrofolate + 1-(5'-Phosphoribosyl)-5-formamido-4-imidazolecarboxamide (R04560, EC 2.1.2.3). Catalysed by phosphoribosylaminoimidazolecarboxamide formyltransferase / IMP cyclohydrolase: purH.
* 2-Octaprenyl-6-methoxy-1,4-benzoquinone <=> 2-Octaprenyl-3-methyl-6-methoxy-1,4-benzoquinone. 2-Octaprenyl-6-methoxy-1,4-benzoquinone + S-Adenosyl-L-methionine <=> 2-Octaprenyl-3-methyl-6-methoxy-1,4-benzoquinone + S-Adenosyl-L-homocysteine (R04990). Catalysed by demethylmenaquinone methyltransferase / 2-methoxy-6-polyprenyl-1,4-benzoquinol methylase: ASQ49_08795.
* Very-long-chain acyl-CoA <=> Very-long-chain alpha-carboxyacyl-CoA. ATP + Very-long-chain acyl-CoA + HCO3- <=> ADP + Orthophosphate + Very-long-chain alpha-carboxyacyl-CoA (R13256, EC 6.4.1.-). Catalysed by acetyl-CoA/propionyl-CoA/long-chain acyl-CoA carboxylase, biotin carboxylase, biotin carboxyl carrier protein: ASQ49_09865; propionyl-CoA/long-chain acyl-CoA carboxylase carboxyl transferase subunit: ASQ49_09910.
* Links Very-long-chain acyl-[acyl-carrier protein] and Very-long-chain trans-2-enoyl-[acyl-carrier protein]. Very-long-chain acyl-[acyl-carrier protein] + NAD+ <=> Very-long-chain trans-2-enoyl-[acyl-carrier protein] + NADH + H+ (R13265, EC 1.3.1.118). Catalysed by meromycolic acid enoyl-[acyl-carrier protein] reductase: ASQ49_10735.
* Links Sinigrin and Sinigrin-6-phosphate. Sinigrin + Protein N(pi)-phospho-L-histidine <=> Sinigrin-6-phosphate + Protein histidine (R13791, EC 2.7.1.-). Catalysed by beta-glucoside PTS system EIICBA component: ASQ49_12300.
* UDP-glucose <=> D-Glucose 1-phosphate. UTP + D-Glucose 1-phosphate <=> Diphosphate + UDP-glucose (R00289, EC 2.7.7.9). Catalysed by UTP--glucose-1-phosphate uridylyltransferase: ASQ49_00195.
* D-Fructose <=> D-Fructose 6-phosphate. ATP + D-Fructose <=> ADP + D-Fructose 6-phosphate (R00760, EC 2.7.1.4). Catalysed by fructokinase: ASQ49_05685.
* Sucrose <=> D-Fructose. Sucrose + H2O <=> D-Fructose + D-Glucose (R00801, EC 3.2.1.20, 3.2.1.26). Catalysed by alpha-glucosidase: ASQ49_06175, ASQ49_06240; beta-fructofuranosidase: ASQ49_05690.
* UDP-glucose <=> alpha,alpha'-Trehalose 6-phosphate. UDP-glucose + alpha-D-Glucose 6-phosphate <=> UDP + alpha,alpha'-Trehalose 6-phosphate (R02737, EC 2.4.1.15). Catalysed by trehalose 6-phosphate synthase: ASQ49_13845.
* alpha,alpha'-Trehalose 6-phosphate <=> alpha,alpha-Trehalose. alpha,alpha'-Trehalose 6-phosphate + H2O <=> alpha,alpha-Trehalose + Orthophosphate (R02778, EC 3.1.3.12). Catalysed by trehalose 6-phosphate phosphatase: ASQ49_13840.
* (S)-3-Methyl-2-oxopentanoic acid + Enzyme N6-(lipoyl)lysine <=> [Dihydrolipoyllysine-residue (2-methylpropanoyl)transferase] S-(2-methylbutanoyl)dihydrolipoyllysine + CO2 (R04225, EC 1.2.4.4). Catalysed by 2-oxoisovalerate dehydrogenase E1 component subunit alpha: ASQ49_06625; 2-oxoisovalerate dehydrogenase E1 component subunit beta: ASQ49_06630.
* Enzyme N6-(dihydrolipoyl)lysine + NAD+ <=> Enzyme N6-(lipoyl)lysine + NADH + H+ (R07618, EC 1.8.1.4). Catalysed by dihydrolipoyl dehydrogenase: ASQ49_13100.
* Long-chain acyl-[acyl-carrier protein] + NAD+ <=> Long-chain trans-2-enoyl-[acyl-carrier protein] + NADH + H+ (R13261, EC 1.3.1.118). Catalysed by meromycolic acid enoyl-[acyl-carrier protein] reductase: ASQ49_10735.

## Other genes on the map
* ASQ49_01280: pyruvate phosphate dikinase [K01006; EC 2.7.9.1]

## Modules complete in this genome
* Valine/isoleucine biosynthesis, pyruvate => valine / 2-oxobutanoate => isoleucine (M00019)
* Cysteine biosynthesis, serine => cysteine (M00021)
* C10-C20 isoprenoid biosynthesis, bacteria (M00364)
* C10-C20 isoprenoid biosynthesis, archaea (M00365)
* Histidine biosynthesis, PRPP => histidine (M00026)
* C5 isoprenoid biosynthesis, non-mevalonate pathway (M00096)
* Leucine biosynthesis, 2-oxoisovalerate => 2-oxoisocaproate (M00432)
* dTDP-L-Rha biosynthesis, Glc-1P => dTDP-L-Rha (M00793)

## Related pathways
* Glycolysis / Gluconeogenesis; Citrate cycle (TCA cycle); Pentose phosphate pathway; Ascorbate and aldarate metabolism; Ubiquinone and other terpenoid-quinone biosynthesis; Arginine biosynthesis; Purine metabolism; Alanine, aspartate and glutamate metabolism; Glycine, serine and threonine metabolism; Monobactam biosynthesis; Cysteine and methionine metabolism; Valine, leucine and isoleucine degradation; Valine, leucine and isoleucine biosynthesis; Lysine biosynthesis; Penicillin and cephalosporin biosynthesis; Carbapenem biosynthesis; Histidine metabolism; Tryptophan metabolism; Phenylalanine, tyrosine and tryptophan biosynthesis; Novobiocin biosynthesis; Cyanoamino acid metabolism; Starch and sucrose metabolism; Streptomycin biosynthesis; Polyketide sugar unit biosynthesis; Acarbose and validamycin biosynthesis; Glycerophospholipid metabolism; Glyoxylate and dicarboxylate metabolism; Butanoate metabolism; Riboflavin metabolism; Pantothenate and CoA biosynthesis; Porphyrin metabolism; Terpenoid backbone biosynthesis; Biosynthesis of various antibiotics; Biosynthesis of various plant secondary metabolites
